AGORA2 Acinetobacter baumannii MDR ZJ06: Phenylalanine metabolism
Organism: Acinetobacter baumannii MDR ZJ06
18 reactions and 25 genes.

- D-Erythrose 4-phosphate + H2O + Phosphoenolpyruvate => 2-Dehydro-3-deoxy-D-arabino-heptonate 7-phosphate + phosphate in the cytosol. 3-deoxy-D-arabino-heptulosonate 7-phosphate synthetase (EC 4.1.2.15), encoded by (ABZJ_RS09160 or ABZJ_RS10845) and unknown genes. MetaNetX MNXR1486.
- 2-Dehydro-3-deoxy-D-arabino-heptonate 7-phosphate => 3-Dehydroquinate + phosphate in the cytosol. 3-dehydroquinate synthase (EC 4.2.3.4), encoded by ABZJ_RS17675. MetaNetX MNXR1594.
- 3-Dehydroquinate => 3-Dehydroshikimate + H2O in the cytosol. 3-dehydroquinate dehydratase, irreversible (EC 4.2.1.10), encoded by ABZJ_RS10725 or ABZJ_RS11430. MetaNetX MNXR55233.
- 3-Dehydroshikimate => Protocatechuate + H2O in the cytosol. 3-Dehydroshikimate hydro-lyase (EC 4.2.1.118), encoded by ABZJ_RS10720. MetaNetX MNXR68718.
- 3-Dehydroshikimate + H+ + NADPH <=> NADP+ + Shikimate in the cytosol. shikimate dehydrogenase (EC 1.1.1.25), encoded by ABZJ_RS17285. MetaNetX MNXR55917.
- ATP + Shikimate => ADP + H+ + Shikimate 5-phosphate in the cytosol. shikimate kinase (EC 2.7.1.71), encoded by 497978.4.3470_1.peg. MetaNetX MNXR4842.
- Phosphoenolpyruvate + Shikimate 5-phosphate <=> 5-O-(1-Carboxyvinyl)-3-phosphoshikimate + phosphate in the cytosol. 3-phosphoshikimate 1-carboxyvinyltransferase (EC 2.5.1.19), encoded by 497978.4.2575_23_6.peg. MetaNetX MNXR4464.
- 5-O-(1-Carboxyvinyl)-3-phosphoshikimate => chorismate + phosphate in the cytosol. chorismate synthase (EC 4.2.3.5), encoded by 497978.4.1828_9.peg. MetaNetX MNXR1160.
- chorismate => Prephenate in the cytosol. chorismate mutase (EC 5.4.99.5), encoded by 497978.4.2576_10_13.peg. MetaNetX MNXR1159.
- L-Arogenate + Oxaloacetate <=> L-aspartate + Prephenate in the cytosol. L-arogenate:2-oxoglutarate aminotransferase (EC 2.6.1.57), encoded by 497978.4.110_16.peg or 497978.4.1556_21.peg or 497978.4.1570_21.peg or 497978.4.2227_21.peg or 497978.4.234_21.peg or 497978.4.2595_21.peg or 497978.4.3652_21.peg or 497978.4.3717_21.peg or 497978.4.665_20.peg. MetaNetX MNXR8691.
- H+ + Prephenate => CO2 + H2O + keto-phenylpyruvate in the cytosol. prephenate dehydratase (EC 4.2.1.51), encoded by 497978.4.2576_10_13.peg. MetaNetX MNXR4404.
- 2-Oxoglutarate + L-phenylalanine <=> L-glutamate + keto-phenylpyruvate in the cytosol. Phenylalanine Transaminase (EC 2.6.1.1, 2.6.1.42, 2.6.1.5, 2.6.1.57, 2.6.1.58, 2.6.1.9), encoded by 497978.4.110_16.peg or 497978.4.1556_21.peg or 497978.4.1570_21.peg or 497978.4.2227_21.peg or 497978.4.234_21.peg or 497978.4.2595_21.peg or 497978.4.3652_21.peg or 497978.4.3717_21.peg or 497978.4.665_20.peg. Rhea 25155; KEGG R00694; MetaNetX MNXR102631.
- O2 + keto-phenylpyruvate => 2-Hydroxyphenylacetate + CO2 in the cytosol. Phenylpyruvate:Oxygen Oxidoreductase (Hydroxylating, Decarboxylating) (EC 1.13.11.27), encoded by ABZJ_RS18815. Rhea 31110; KEGG R01372; MetaNetX MNXR103126.
- Pyrroloquinoline-quinone + Quinate => 3-Dehydroquinate + Reduced pyrroloquinoline-quinone in the cytosol. Quinate:pyrroloquinoline-quinone 5-oxidoreductase (EC 1.1.99.25), encoded by ABZJ_RS10710 or ABZJ_RS03735. MetaNetX MNXR84091.
- H2O + NAD+ + phenylacetaldehyde => 2 H+ + NADH + phenylacetate in the cytosol. Phenylacetaldehyde:NAD+ Oxidoreductase Phenylalanine Metabolism Styrene Degradation (EC 1.2.1.5), encoded by ABZJ_RS10580. MetaNetX MNXR652.
- ATP + CoA + phenylacetate => AMP + phenylacetyl-CoA(4-) + Diphosphate in the cytosol. Phenylacetate Coenzyme A Ligase (EC 6.2.1.30), encoded by ABZJ_RS07470. Rhea 20959; KEGG R02539; MetaNetX MNXR102315.
- H2O + O2 + phenylacetyl-CoA(4-) => cis-dihydrodiol derivative of phenylacetyl-CoA in the cytosol. predicted multicomponent oxygenase/reductase subunit for phenylacetic acid degradation (EC 1.14.13.149), no gene assigned.
- CoA + cis-dihydrodiol derivative of phenylacetyl-CoA + H2O => Acetyl-CoA + 3-hydroxyadipyl-CoA in the cytosol. Beta-ketoadipyl-CoA thiolase (EC 2.3.1.16), no gene assigned.